glycolysis I (from glucose 6-phosphate) in an organism or community that the file does not name
Subsystem of GCA_010120595.1 (dienerlab/2026_strain_course), a genome-scale metabolic model of an organism or community that the file does not name. It holds 40 reactions and 9 genes.

1. 2-phospho-D-glycerate hydro-lyase (phosphoenolpyruvate-forming) (rxn00459_c0), EC 4.2.1.11
   2-Phospho-D-glycerate <-> H2O + Phosphoenolpyruvate  (cytosol)
   Genes: CP038020_1_1157

2. ATP:pyruvate 2-O-phosphotransferase (rxn00148_c0), EC 2.7.1.40
   H+ + ADP + Phosphoenolpyruvate -> Pyruvate + ATP  (cytosol)
   Genes: CP038020_1_1726

3. GTP:pyruvate 2-O-phosphotransferase (rxn00304_c0), EC 2.7.1.40
   H+ + Phosphoenolpyruvate + GDP -> Pyruvate + GTP  (cytosol)
   Genes: CP038020_1_1726

4. CTP:pyruvate 2-O-phosphotransferase (rxn00411_c0), EC 2.7.1.40
   H+ + Phosphoenolpyruvate + CDP -> Pyruvate + CTP  (cytosol)
   Genes: CP038020_1_1726

5. CTP:D-fructose-6-phosphate 1-phosphotransferase (rxn00554_c0), EC 2.7.1.11
   CTP + D-fructose-6-phosphate -> H+ + CDP + D-fructose-1,6-bisphosphate  (cytosol)
   Genes: CP038020_1_1727

6. D-fructose-1,6-bisphosphate D-glyceraldehyde-3-phosphate-lyase (glycerone-phosphate-forming) (rxn00786_c0), EC 4.1.2.13
   D-fructose-1,6-bisphosphate <-> Glycerone-phosphate + Glyceraldehyde3-phosphate  (cytosol)
   Genes: CP038020_1_284

7. D-glyceraldehyde-3-phosphate aldose-ketose-isomerase (rxn00747_c0), EC 5.3.1.1
   Glyceraldehyde3-phosphate <-> Glycerone-phosphate  (cytosol)
   Genes: CP038020_1_967

8. Sedoheptulose 1,7-bisphosphate D-glyceraldehyde-3-phosphate-lyase (rxn01334_c0), EC 4.1.2.13
   Sedoheptulose 1,7-bisphosphate <-> Glycerone-phosphate + D-Erythrose4-phosphate  (cytosol)
   Genes: CP038020_1_284

9. D-Fructose 1-phosphate D-glyceraldehyde-3-phosphate-lyase (rxn01870_c0), EC 4.1.2.13
   D-fructose-1-phosphate <-> Glycerone-phosphate + D-Glyceraldehyde  (cytosol)
   Genes: CP038020_1_284

10. beta-D-fructose-1,6-bisphosphate D-glyceraldehyde-3-phosphate-lyase (glycerone-phosphate-forming) (rxn15116_c0), EC 4.1.2.13
   1,6-di-O-phosphonato-beta-D-fructofuranose <-> Glycerone-phosphate + Glyceraldehyde3-phosphate  (cytosol)
   Genes: CP038020_1_284

11. D-Glyceraldehyde-3-phosphate:NAD+ oxidoreductase(phosphorylating) (rxn00781_c0), EC 1.2.1.12
   Phosphate + NAD + Glyceraldehyde3-phosphate <-> H+ + NADH + 1,3-Bisphospho-D-glycerate  (cytosol)
   Genes: CP038020_1_157

12. ATP:3-phospho-D-glycerate 1-phosphotransferase (rxn01100_c0), EC 2.7.2.3
   ATP + 3-Phosphoglycerate <-> ADP + 1,3-Bisphospho-D-glycerate  (cytosol)
   Genes: CP038020_1_151

13. 3-phospho-D-glycerate 1,2-phosphomutase (rxn01216_c0), EC 5.4.2.11
   H+ + 1,3-Bisphospho-D-glycerate -> DPG  (cytosol)
   Genes: CP038020_1_1735

14. 2,3-bisphospho-D-glycerate 2-phosphohydrolase (rxn01104_c0), EC 5.4.2.11
   H2O + DPG -> Phosphate + 2 H+ + 3-Phosphoglycerate  (cytosol)
   Genes: CP038020_1_1735

15. 2-Phospho-D-glycerate 2,3-phosphomutase (rxn01106_c0), EC 5.4.2.11
   2-Phospho-D-glycerate <-> 3-Phosphoglycerate  (cytosol)
   Genes: CP038020_1_1735

16. CTP:Sedoheptulose 7-phosphate 1-phosphotransferase (rxn01346_c0), EC 2.7.1.11
   CTP + Sedoheptulose7-phosphate -> H+ + CDP + Sedoheptulose 1,7-bisphosphate  (cytosol)
   Genes: CP038020_1_1727

17. CTP:D-Tagatose 6-phosphate 1-phosphotransferase (rxn02315_c0), EC 2.7.1.11
   CTP + D-Tagatose 6-phosphate -> H+ + CDP + D-Tagatose 1,6-biphosphate  (cytosol)
   Genes: CP038020_1_1727

18. CTP:D-fructose-6-phosphate 1-phosphotransferase (rxn15063_c0), EC 2.7.1.11
   CTP + 6-O-phosphonato-beta-D-fructofuranose -> H+ + CDP + 1,6-di-O-phosphonato-beta-D-fructofuranose  (cytosol)
   Genes: CP038020_1_1727

19. UTP:pyruvate 2-O-phosphotransferase (rxn00460_c0), EC 2.7.1.40
   H+ + UDP + Phosphoenolpyruvate -> Pyruvate + UTP  (cytosol)
   Genes: CP038020_1_1726

20. UTP:D-fructose-6-phosphate 1-phosphotransferase (rxn00556_c0), EC 2.7.1.11
   UTP + D-fructose-6-phosphate -> H+ + UDP + D-fructose-1,6-bisphosphate  (cytosol)
   Genes: CP038020_1_1727

21. UTP:Sedoheptulose 7-phosphate 1-phosphotransferase (rxn01347_c0), EC 2.7.1.11
   UTP + Sedoheptulose7-phosphate -> H+ + UDP + Sedoheptulose 1,7-bisphosphate  (cytosol)
   Genes: CP038020_1_1727

22. UTP:D-Tagatose 6-phosphate 1-phosphotransferase (rxn02316_c0), EC 2.7.1.11
   UTP + D-Tagatose 6-phosphate -> H+ + UDP + D-Tagatose 1,6-biphosphate  (cytosol)
   Genes: CP038020_1_1727

23. UTP:D-fructose-6-phosphate 1-phosphotransferase (rxn15065_c0), EC 2.7.1.11
   UTP + 6-O-phosphonato-beta-D-fructofuranose -> H+ + UDP + 1,6-di-O-phosphonato-beta-D-fructofuranose  (cytosol)
   Genes: CP038020_1_1727

24. ITP:pyruvate 2-O-phosphotransferase (rxn00517_c0), EC 2.7.1.40
   H+ + Phosphoenolpyruvate + IDP -> Pyruvate + ITP  (cytosol)
   Genes: CP038020_1_1726

25. ITP:D-fructose-6-phosphate 1-phosphotransferase (rxn00557_c0), EC 2.7.1.11
   ITP + D-fructose-6-phosphate -> H+ + IDP + D-fructose-1,6-bisphosphate  (cytosol)
   Genes: CP038020_1_1727

26. ITP:Sedoheptulose 7-phosphate 1-phosphotransferase (rxn01348_c0), EC 2.7.1.11
   ITP + Sedoheptulose7-phosphate -> H+ + IDP + Sedoheptulose 1,7-bisphosphate  (cytosol)
   Genes: CP038020_1_1727

27. ITP:D-Tagatose 6-phosphate 1-phosphotransferase (rxn02317_c0), EC 2.7.1.11
   ITP + D-Tagatose 6-phosphate -> H+ + IDP + D-Tagatose 1,6-biphosphate  (cytosol)
   Genes: CP038020_1_1727

28. ITP:D-fructose-6-phosphate 1-phosphotransferase (rxn15066_c0), EC 2.7.1.11
   ITP + 6-O-phosphonato-beta-D-fructofuranose -> H+ + IDP + 1,6-di-O-phosphonato-beta-D-fructofuranose  (cytosol)
   Genes: CP038020_1_1727

29. dATP:pyruvate 2-O-phosphotransferase (rxn00840_c0), EC 2.7.1.40
   H+ + Phosphoenolpyruvate + dADP -> Pyruvate + dATP  (cytosol)
   Genes: CP038020_1_1726

30. dGTP:pyruvate 2-O-phosphotransferase (rxn01354_c0), EC 2.7.1.40
   H+ + Phosphoenolpyruvate + dGDP -> Pyruvate + dGTP  (cytosol)
   Genes: CP038020_1_1726

31. NTP:pyruvate O2-phosphotransferase (rxn01667_c0), EC 2.7.1.40
   H+ + Phosphoenolpyruvate + NDP -> Pyruvate + NTP  (cytosol)
   Genes: CP038020_1_1726

32. D-glucose-6-phosphate aldose-ketose-isomerase (rxn00558_c0), EC 5.3.1.9
   D-glucose-6-phosphate <-> D-fructose-6-phosphate  (cytosol)
   Genes: CP038020_1_667

33. ATP:D-fructose-6-phosphate 1-phosphotransferase (rxn00545_c0), EC 2.7.1.11
   ATP + D-fructose-6-phosphate -> H+ + ADP + D-fructose-1,6-bisphosphate  (cytosol)
   Genes: CP038020_1_1727

34. beta-D-Glucose 6-phosphate ketol-isomerase (rxn02380_c0), EC 5.3.1.9
   beta-D-Glucose 6-phosphate <-> D-fructose-6-phosphate  (cytosol)
   Genes: CP038020_1_667

35. ATP:Sedoheptulose 7-phosphate 1-phosphotransferase (rxn01343_c0), EC 2.7.1.11
   ATP + Sedoheptulose7-phosphate -> H+ + ADP + Sedoheptulose 1,7-bisphosphate  (cytosol)
   Genes: CP038020_1_1727

36. alpha-D-Glucose 6-phosphate ketol-isomerase (rxn01977_c0), EC 5.3.1.9
   D-glucose-6-phosphate <-> beta-D-Glucose 6-phosphate  (cytosol)
   Genes: CP038020_1_667

37. ATP:D-tagatose-6-phosphate 1-phosphotransferase (rxn02314_c0), EC 2.7.1.11
   ATP + D-Tagatose 6-phosphate -> H+ + ADP + D-Tagatose 1,6-biphosphate  (cytosol)
   Genes: CP038020_1_1727

38. 3-Phospho-D-erythronate hydro-lyase (rxn02936_c0), EC 4.2.1.11
   3-Phospho-D-erythronate <-> H2O + Phosphoenol-4-deoxy-3-tetrulosonate  (cytosol)
   Genes: CP038020_1_1157

39. alpha-D-Glucose 6-phosphate ketol-isomerase (rxn15364_c0), EC 5.3.1.9
   6-O-phosphonato-alpha-D-glucopyranose <-> 6-O-phosphonato-beta-D-fructofuranose  (cytosol)
   Genes: CP038020_1_667

40. ATP:D-fructose-6-phosphate 1-phosphotransferase (rxn15493_c0), EC 2.7.1.11
   ATP + 6-O-phosphonato-beta-D-fructofuranose -> H+ + ADP + 1,6-di-O-phosphonato-beta-D-fructofuranose  (cytosol)
   Genes: CP038020_1_1727